Pathway: Peroxisome - Listeria monocytogenes SLCC2378 (serotype 4e)
KEGG pathway lmoo04146
Organism: Listeria monocytogenes SLCC2378 (serotype 4e) (Prokaryotes > Bacteria > Bacilli > Listeria)
Derived from the reference map by orthology, which does not show that the pathway is active here.
Class: Cellular Processes > Transport and catabolism

Peroxisomes are essential organelles that play a key role in redox signalling and lipid homeostasis. They contribute to many crucial metabolic processes such as fatty acid oxidation, biosynthesis of ether lipids and free radical detoxification. The biogenesis of peroxisomes starts with the early peroxins PEX3, PEX16 and PEX19 and proceeds via several steps. The import of membrane proteins into peroxisomes needs PEX19 for recognition, targeting and insertion via docking at PEX3. Matrix proteins in the cytosol are recognized by peroxisomal targeting signals (PTS) and transported to the docking complex at the peroxisomal membrane. Peroxisomes' deficiencies lead to severe and often fatal inherited peroxisomal disorders (PD). PDs are usually classified in two groups. The first group is disorders of peroxisome biogenesis which include Zellweger syndrome, and the second group is single peroxisomal enzyme deficiencies.

Genes
mvk (LMOSLCC2378_0011): mevalonate kinase [K00869; EC 2.7.1.36]
sodA (LMOSLCC2378_1455): iron/manganese superoxide dismutase [K04564; EC 1.15.1.1]
citC (LMOSLCC2378_1584): isocitrate dehydrogenase, NADP-dependent [K00031; EC 1.1.1.42]
kat (LMOSLCC2378_2803): catalase [K03781; EC 1.11.1.6]

Related pathways
Fatty acid degradation; Purine metabolism; Glycerophospholipid metabolism; Terpenoid backbone biosynthesis
